One subsystem of SRR9219907.asm1 (Gibbons-Lab/2021_microbiome_course_data), a genome-scale metabolic model of an organism or community that the file does not name: 161 reactions and 29 genes.
The model file names no subsystems; reactions are grouped by the subsystem or pathway that their identifiers have in BiGG, VMH, KEGG or MetaCyc, so a group may be only a fragment of its pathway.

- 2-Acyl-sn-glycero-3-phosphoglycerol (n-C16:1) + Cis-hexadec-9-enoyl-[acyl-carrier protein] (n-C16:1) → Acyl carrier protein + Phosphatidylglycerol (dihexadec-9-enoyl, n-C16:1) in the cytosol. 2 acyl acyl carrier protein glycerophospho glycerol acyltransferase  n C160, encoded by k141_1042_56.
- 2-Acyl-sn-glycero-3-phosphoethanolamine (n-C16:1) + Cis-hexadec-9-enoyl-[acyl-carrier protein] (n-C16:1) → Acyl carrier protein + Phosphatidylethanolamine (dihexadec-9enoyl, n-C16:1) in the cytosol. 2 acyl acyl carrier protein glycerophospho glycerol acyltransferase  n C160, encoded by k141_1042_56.
- 2-Acyl-sn-glycero-3-phosphoethanolamine (n-C14:0) + ATP + Tetradecanoate (n-C14:0) → AMP + Phosphatidylethanolamine (ditetradecanoyl, n-C14:0) + Diphosphate in the cytosol. 2-acyl-glycerophospho-ethanolamine acyltransferase (n-C14:0), encoded by k141_1042_57.
- 2-Acyl-sn-glycero-3-phosphoethanolamine (n-C16:0) + ATP + Hexadecanoate (n-C16:0) → AMP + Phosphatidylethanolamine (dihexadecanoyl, n-C16:0) + Diphosphate in the cytosol. 2-acyl-glycerophospho-ethanolamine acyltransferase (n-C16:0) (EC 2.3.1.40), encoded by k141_1042_57.
- 2-Acyl-sn-glycero-3-phosphoethanolamine (n-C18:0) + ATP + Octadecanoate (n-C18:0) → AMP + Phosphatidylethanolamine (dioctadecanoyl, n-C18:0) + Diphosphate in the cytosol. 2-acyl-glycerophospho-ethanolamine acyltransferase (n-C18:0) (EC 2.3.1.40), encoded by k141_1042_57.
- 2-Acyl-sn-glycero-3-phosphoethanolamine (n-C18:1) + ATP + Octadecenoate (n-C18:1) → AMP + Phosphatidylethanolamine (dioctadec-11-enoyl, n-C18:1) + Diphosphate in the cytosol. 2-acyl-glycerophospho-ethanolamine acyltransferase (n-C18:1), encoded by k141_1042_57.
- 2-Acyl-sn-glycero-3-phosphoglycerol (n-C14:0) + ATP + Tetradecanoate (n-C14:0) → AMP + Phosphatidylglycerol (ditetradecanoyl, n-C14:0) + Diphosphate in the cytosol. 2-acyl-glycerophospho-glycerol acyltransferase (n-C14:0), encoded by k141_1042_57.
- 2-Acyl-sn-glycero-3-phosphoglycerol (n-C16:0) + ATP + Hexadecanoate (n-C16:0) → AMP + Phosphatidylglycerol (dihexadecanoyl, n-C16:0) + Diphosphate in the cytosol. 2-acyl-glycerophospho-glycerol acyltransferase (n-C16:0), encoded by k141_1042_57.
- 2-Acyl-sn-glycero-3-phosphoglycerol (n-C18:0) + ATP + Octadecanoate (n-C18:0) → AMP + Phosphatidylglycerol (dioctadecanoyl, n-C18:0) + Diphosphate in the cytosol. 2-acyl-glycerophospho-glycerol acyltransferase (n-C18:0), encoded by k141_1042_57.
- 2-Acyl-sn-glycero-3-phosphoglycerol (n-C18:1) + ATP + Octadecenoate (n-C18:1) → AMP + Phosphatidylglycerol (dioctadec-11-enoyl, n-C18:1) + Diphosphate in the cytosol. 2-acyl-glycerophospho-glycerol acyltransferase (n-C18:1), encoded by k141_1042_57.
- Dodecanoyl-ACP (n-C12:0ACP) + H+ + Phosphate → Acyl carrier protein + Dodecanoly-phosphate (n-C12:0) in the cytosol. Acyl-(acyl carrier protein):phosphate acyltransferase (C12:0), encoded by k141_952_59 or (k141_952_59 and k141_952_63).
- Dodecanoly-phosphate (n-C12:0) + Glycerol 3-phosphate → 1-dodecanoyl-sn-glycerol 3-phosphate + H+ + Phosphate in the cytosol. Acyl-phosphate:glycerol-3-phosphate acyltransferase (C12:0), encoded by k141_736_9.
- 1-dodecanoyl-sn-glycerol 3-phosphate + Dodecanoyl-ACP (n-C12:0ACP) → Acyl carrier protein + 1,2-didodecanoyl-sn-glycerol 3-phosphate in the cytosol. 1-tetradecanoyl-sn-glycerol 3-phosphate O-acyltransferase (n-C12:0) (EC 2.3.1.51), encoded by k141_736_50.
- CTP + H+ + 1,2-didodecanoyl-sn-glycerol 3-phosphate → CDP-1,2-didodecanoylglycerol + Diphosphate in the cytosol. CDP-diacylglycerol synthetase (n-C12:0) (EC 2.7.7.41), encoded by k141_1055_27 or k141_298_37.
- CDP-1,2-didodecanoylglycerol + H2O → CMP + 2 H+ + 1,2-didodecanoyl-sn-glycerol 3-phosphate in the cytosol. CDP-Diacylglycerol pyrophostatase (n-C12:0) (EC 3.6.1.26), encoded by k141_547_50.
- H2O + 1,2-didodecanoyl-sn-glycerol 3-phosphate → 1,2-Diacyl-sn-glycerol (didodecanoyl, n-C12:0) + Phosphate in the cytosol. Phosphatidate phosphatase (n-C12:0), encoded by k141_790_29.
- 1,2-Diacyl-sn-glycerol (didodecanoyl, n-C12:0) + ATP → ADP + H+ + 1,2-didodecanoyl-sn-glycerol 3-phosphate in the cytosol. Diacylglycerol kinase (n-C12:0), encoded by k141_669_35.
- CDP-1,2-didodecanoylglycerol + Glycerol 3-phosphate → CMP + H+ + Phosphatidylglycerophosphate (didodecanoyl, n-C12:0) in the cytosol. Phosphatidylglycerol synthase (n-C12:0) (EC 2.7.8.5), encoded by k141_355_55.
- H2O + Phosphatidylglycerophosphate (didodecanoyl, n-C12:0) → Phosphatidylglycerol (didodecanoyl, n-C12:0) + Phosphate in the cytosol. Phosphatidylglycerol phosphate phosphatase (n-C14:0) (EC 3.1.3.27), encoded by k141_145_44 or k141_790_29.
- CDP-1,2-didodecanoylglycerol + L-Serine → CMP + H+ + Phosphatidylserine (didodecanoyl, n-C12:0) in the cytosol. Phosphatidylserine syntase (n-C12:0) (EC 2.7.8.8), encoded by k141_527_107.
- H+ + Phosphatidylserine (didodecanoyl, n-C12:0) → CO2 + Phosphatidylethanolamine (didodecanoyl, n-C12:0) in the cytosol. Phosphatidylserine decarboxylase (n-C12:0) (EC 4.1.1.65), encoded by k141_1079_28.
- Dodecanoly-phosphate (n-C12:0) + H2O → Dodecanoate (n-C12:0) + 2 H+ + Phosphate in the cytosol. Acylphosphatase (C12:0), encoded by k141_55_60.
- 2-Acyl-sn-glycero-3-phosphoethanolamine (n-C12:0) + ATP + Dodecanoate (n-C12:0) → AMP + Phosphatidylethanolamine (didodecanoyl, n-C12:0) + Diphosphate in the cytosol. 2-acyl-glycerophospho-ethanolamine acyltransferase (n-C12:0), encoded by k141_1042_57.
- 2-Acyl-sn-glycero-3-phosphoglycerol (n-C12:0) + ATP + Dodecanoate (n-C12:0) → AMP + Phosphatidylglycerol (didodecanoyl, n-C12:0) + Diphosphate in the cytosol. 2-acyl-glycerophospho-glycerol acyltransferase (n-C12:0), encoded by k141_1042_57.
- H+ + Phosphate + Cis-tetradec-7-enoyl-[acyl-carrier protein] (n-C14:1) → Acyl carrier protein + Tetradecanoyl-phosphate (n-C14:1) in the cytosol. Acyl-(acyl carrier protein):phosphate acyltransferase (C14:1), encoded by k141_952_59 or (k141_952_59 and k141_952_63).
- Glycerol 3-phosphate + Tetradecanoyl-phosphate (n-C14:1) → 1-tetradec-7-enoyl-sn-glycerol 3-phosphate + H+ + Phosphate in the cytosol. Acyl-phosphate:glycerol-3-phosphate acyltransferase (C14:1), encoded by k141_736_9.
- 1-tetradec-7-enoyl-sn-glycerol 3-phosphate + Cis-tetradec-7-enoyl-[acyl-carrier protein] (n-C14:1) → Acyl carrier protein + 1,2-ditetradec-7-enoyl-sn-glycerol 3-phosphate in the cytosol. 1-tetradec-7-enoyl-sn-glycerol 3-phosphate O-acyltransferase (n-C14:1) (EC 2.3.1.51), encoded by k141_736_50.
- CTP + H+ + 1,2-ditetradec-7-enoyl-sn-glycerol 3-phosphate → CDP-1,2-ditetradec-7-enoylglycerol + Diphosphate in the cytosol. CDP-diacylglycerol synthetase (n-C14:1) (EC 2.7.7.41), encoded by k141_1055_27 or k141_298_37.
- CDP-1,2-ditetradec-7-enoylglycerol + H2O → CMP + 2 H+ + 1,2-ditetradec-7-enoyl-sn-glycerol 3-phosphate in the cytosol. CDP-Diacylglycerol pyrophostatase (n-C14:1) (EC 3.6.1.26), encoded by k141_547_50.
- H2O + 1,2-ditetradec-7-enoyl-sn-glycerol 3-phosphate → 1,2-Diacyl-sn-glycerol (ditetradec-7-enoyl, n-C14:1) + Phosphate in the cytosol. Phosphatidate phosphatase (n-C14:1), encoded by k141_790_29.
- 1,2-Diacyl-sn-glycerol (ditetradec-7-enoyl, n-C14:1) + ATP → ADP + H+ + 1,2-ditetradec-7-enoyl-sn-glycerol 3-phosphate in the cytosol. Diacylglycerol kinase (n-C14:1), encoded by k141_669_35.
- CDP-1,2-ditetradec-7-enoylglycerol + Glycerol 3-phosphate → CMP + H+ + Phosphatidylglycerophosphate (ditetradec-7-enoyl, n-C14:1) in the cytosol. Phosphatidylglycerol synthase (n-C14:1), encoded by k141_355_55.
- H2O + Phosphatidylglycerophosphate (ditetradec-7-enoyl, n-C14:1) → Phosphatidylglycerol (ditetradec-7-enoyl, n-C14:1) + Phosphate in the cytosol. Phosphatidylglycerol phosphate phosphatase (n-C14:1), encoded by k141_145_44 or k141_790_29.
- CDP-1,2-ditetradec-7-enoylglycerol + L-Serine → CMP + H+ + Phosphatidylserine (ditetradec-7-enoyl, n-C14:1) in the cytosol. Phosphatidylserine syntase (n-C14:1), encoded by k141_527_107.
- H+ + Phosphatidylserine (ditetradec-7-enoyl, n-C14:1) → CO2 + Phosphatidylethanolamine (ditetradec-7-enoyl, n-C14:1) in the cytosol. Phosphatidylserine decarboxylase (n-C14:1), encoded by k141_1079_28.
- H2O + Tetradecanoyl-phosphate (n-C14:1) → 2 H+ + Phosphate + Tetradecenoate (n-C14:1) in the cytosol. Acylphosphatase (C14:1), encoded by k141_55_60.
- 2-Acyl-sn-glycero-3-phosphoethanolamine (n-C14:1) + ATP + Tetradecenoate (n-C14:1) → AMP + Phosphatidylethanolamine (ditetradec-7-enoyl, n-C14:1) + Diphosphate in the cytosol. 2-acyl-glycerophospho-ethanolamine acyltransferase (n-C14:1), encoded by k141_1042_57.
- 2-Acyl-sn-glycero-3-phosphoglycerol (n-C14:1) + ATP + Tetradecenoate (n-C14:1) → AMP + Phosphatidylglycerol (ditetradec-7-enoyl, n-C14:1) + Diphosphate in the cytosol. 2-acyl-glycerophospho-glycerol acyltransferase (n-C14:1), encoded by k141_1042_57.
- H+ + Cis-hexadec-9-enoyl-[acyl-carrier protein] (n-C16:1) + Phosphate → Acyl carrier protein + Hexadecanoyl-phosphate (n-C16:1) in the cytosol. Acyl-(acyl carrier protein):phosphate acyltransferase (C16:1), encoded by k141_952_59 or (k141_952_59 and k141_952_63).
- Glycerol 3-phosphate + Hexadecanoyl-phosphate (n-C16:1) → 1-hexadec-9-enoyl-sn-glycerol 3-phosphate + H+ + Phosphate in the cytosol. Acyl-phosphate:glycerol-3-phosphate acyltransferase (C16:1), encoded by k141_736_9.
- 1-hexadec-9-enoyl-sn-glycerol 3-phosphate + Cis-hexadec-9-enoyl-[acyl-carrier protein] (n-C16:1) → Acyl carrier protein + 1,2-dihexadec-9-enoyl-sn-glycerol 3-phosphate in the cytosol. 1-hexadec-7-enoyl-sn-glycerol 3-phosphate O-acyltransferase (n-C16:1) (EC 2.3.1.51), encoded by k141_736_50.
- CTP + H+ + 1,2-dihexadec-9-enoyl-sn-glycerol 3-phosphate → CDP-1,2-dihexadec-9-enoylglycerol + Diphosphate in the cytosol. CDP-diacylglycerol synthetase (n-C16:1) (EC 2.7.7.41), encoded by k141_1055_27 or k141_298_37.
- CDP-1,2-dihexadec-9-enoylglycerol + H2O → CMP + 2 H+ + 1,2-dihexadec-9-enoyl-sn-glycerol 3-phosphate in the cytosol. CDP-Diacylglycerol pyrophostatase (n-C16:1) (EC 3.6.1.26), encoded by k141_547_50.
- H2O + 1,2-dihexadec-9-enoyl-sn-glycerol 3-phosphate → 1,2-Diacyl-sn-glycerol (dihexadec-9-enoyl, n-C16:1) + Phosphate in the cytosol. Phosphatidate phosphatase (n-C16:1), encoded by k141_790_29.
- 1,2-Diacyl-sn-glycerol (dihexadec-9-enoyl, n-C16:1) + ATP → ADP + H+ + 1,2-dihexadec-9-enoyl-sn-glycerol 3-phosphate in the cytosol. Diacylglycerol kinase (n-C16:1), encoded by k141_669_35.
- CDP-1,2-dihexadec-9-enoylglycerol + Glycerol 3-phosphate → CMP + H+ + Phosphatidylglycerophosphate (dihexadec-9-enoyl, n-C16:1) in the cytosol. Phosphatidylglycerol synthase (n-C16:1) (EC 2.7.8.5), encoded by k141_355_55.
- H2O + Phosphatidylglycerophosphate (dihexadec-9-enoyl, n-C16:1) → Phosphatidylglycerol (dihexadec-9-enoyl, n-C16:1) + Phosphate in the cytosol. Phosphatidylglycerol phosphate phosphatase (n-C16:1) (EC 3.1.3.27), encoded by k141_145_44 or k141_790_29.
- CDP-1,2-dihexadec-9-enoylglycerol + L-Serine → CMP + H+ + Phosphatidylserine (dihexadec-9-enoyl, n-C16:1) in the cytosol. Phosphatidylserine syntase (n-C16:1) (EC 2.7.8.8), encoded by k141_527_107.
- H+ + Phosphatidylserine (dihexadec-9-enoyl, n-C16:1) → CO2 + Phosphatidylethanolamine (dihexadec-9enoyl, n-C16:1) in the cytosol. Phosphatidylserine decarboxylase (n-C16:1) (EC 4.1.1.65), encoded by k141_1079_28.
- H2O + Hexadecanoyl-phosphate (n-C16:1) → 2 H+ + Hexadecenoate (n-C16:1) + Phosphate in the cytosol. Acylphosphatase (C16:1), encoded by k141_55_60.
- 2-Acyl-sn-glycero-3-phosphoethanolamine (n-C16:1) + ATP + Hexadecenoate (n-C16:1) → AMP + Phosphatidylethanolamine (dihexadec-9enoyl, n-C16:1) + Diphosphate in the cytosol. 2-acyl-glycerophospho-ethanolamine acyltransferase (n-C16:1), encoded by k141_1042_57.
- 2-Acyl-sn-glycero-3-phosphoglycerol (n-C16:1) + ATP + Hexadecenoate (n-C16:1) → AMP + Phosphatidylglycerol (dihexadec-9-enoyl, n-C16:1) + Diphosphate in the cytosol. 2-acyl-glycerophospho-glycerol acyltransferase (n-C16:1), encoded by k141_1042_57.
- Acetol cytosol + H+ + NADH → (R)-Propane-1,2-diol + NAD+ in the cytosol. Aldose reductase (acetol), encoded by k141_547_23.
- Sn-Glycero-3-phosphocholine + H2O → Choline + Glycerol 3-phosphate + H+ in the cytosol. Glycerophosphodiester phosphodiesterase (Glycerophosphocholine) (EC 3.1.4.2, 3.1.4.46), encoded by k141_354_36 or k141_44_20.
- Dodecanoyl-ACP (n-C12:0ACP) + Glycerol 3-phosphate → 1-dodecanoyl-sn-glycerol 3-phosphate + Acyl carrier protein in the cytosol. Glycerol-3-phosphate acyltransferase (C12:0) (EC 2.3.1.15), encoded by k141_669_34 or k141_952_59 or (k141_669_34 and k141_952_63).
- Glycerol 3-phosphate + Cis-tetradec-7-enoyl-[acyl-carrier protein] (n-C14:1) → 1-tetradec-7-enoyl-sn-glycerol 3-phosphate + Acyl carrier protein in the cytosol. Glycerol-3-phosphate acyltransferase (C14:1) (EC 2.3.1.15), encoded by k141_669_34 or (k141_669_34 and k141_952_63).
- Glycerol 3-phosphate + Cis-hexadec-9-enoyl-[acyl-carrier protein] (n-C16:1) → 1-hexadec-9-enoyl-sn-glycerol 3-phosphate + Acyl carrier protein in the cytosol. Glycerol-3-phosphate acyltransferase (C16:1) (EC 2.3.1.15), encoded by k141_669_34 or k141_952_59 or (k141_669_34 and k141_952_63).
- Dihydroxyacetone phosphate + H+ + NADH ⇌ Glycerol 3-phosphate + NAD+ in the cytosol. Glycerol 3 phosphate dehydrogenase  NAD (EC 1.1.1.8, 1.1.1.94), encoded by k141_996_15.
- Glycerol 3-phosphate + Menaquinone 7 → Dihydroxyacetone phosphate + Menaquinol 7 in the cytosol. Glycerol 3 phosphate dehydrogenase  menaquinone 7, encoded by k141_116_87.
- CDP-1,2-ditetradecanoylglycerol + Glycerol 3-phosphate → CMP + H+ + Phosphatidylglycerophosphate (ditetradecanoyl, n-C14:0) in the cytosol. Phosphatidylglycerol synthase (n-C14:0), encoded by k141_355_55.
- H2O + Phosphatidylglycerophosphate (ditetradecanoyl, n-C14:0) → Phosphatidylglycerol (ditetradecanoyl, n-C14:0) + Phosphate in the cytosol. Phosphatidylglycerol phosphate phosphatase (n-C14:0), encoded by k141_145_44 or k141_790_29.
- CDP-1,2-dihexadecanoylglycerol + Glycerol 3-phosphate → CMP + H+ + Phosphatidylglycerophosphate (dihexadecanoyl, n-C16:0) in the cytosol. Phosphatidylglycerol synthase (n-C16:0) (EC 2.7.8.5), encoded by k141_355_55.
- H2O + Phosphatidylglycerophosphate (dihexadecanoyl, n-C16:0) → Phosphatidylglycerol (dihexadecanoyl, n-C16:0) + Phosphate in the cytosol. Phosphatidylglycerol phosphate phosphatase (n-C16:0) (EC 3.1.3.27), encoded by k141_145_44 or k141_790_29.
- CDP-1,2-dioctadecanoylglycerol + Glycerol 3-phosphate → CMP + H+ + Phosphatidylglycerophosphate (dioctadecanoyl, n-C18:0) in the cytosol. Phosphatidylglycerol synthase (n-C18:0) (EC 2.7.8.5), encoded by k141_355_55.
- H2O + Phosphatidylglycerophosphate (dioctadecanoyl, n-C18:0) → Phosphatidylglycerol (dioctadecanoyl, n-C18:0) + Phosphate in the cytosol. Phosphatidylglycerol phosphate phosphatase (n-C18:0) (EC 3.1.3.27), encoded by k141_145_44 or k141_790_29.
- CDP-1,2-dioctadec-11-enoylglycerol + Glycerol 3-phosphate → CMP + H+ + Phosphatidylglycerophosphate (dioctadec-11-enoyl, n-C18:1) in the cytosol. Phosphatidylglycerol synthase (n-C18:1) (EC 2.7.8.5), encoded by k141_355_55.
- H2O + Phosphatidylglycerophosphate (dioctadec-11-enoyl, n-C18:1) → Phosphatidylglycerol (dioctadec-11-enoyl, n-C18:1) + Phosphate in the cytosol. Phosphatidylglycerol phosphate phosphatase (n-C18:1) (EC 3.1.3.27), encoded by k141_145_44 or k141_790_29.
- Sn-Glycero-3-phosphocholine + H2O → Choline + Glycerol 3-phosphate + H+ in the periplasm. Glycerophosphodiester phosphodiesterase (Glycerophosphocholine) (EC 3.1.4.2, 3.1.4.46), encoded by k141_354_36.
- Glycerophosphoserine + H2O → Glycerol 3-phosphate + H+ + L-Serine in the cytosol. Glycerophosphodiester phosphodiesterase (Glycerophosphoserine) (EC 3.1.4.46), encoded by k141_354_36 or k141_44_20.
- Glycerophosphoserine + H2O → Glycerol 3-phosphate + H+ + L-Serine in the periplasm. Glycerophosphodiester phosphodiesterase (Glycerophosphoserine) (EC 3.1.4.46), encoded by k141_354_36.
- Sn-Glycero-3-phospho-1-inositol + H2O → Glycerol 3-phosphate + H+ + Myo-Inositol in the cytosol. Glycerophosphodiester phosphodiesterase (Glycerophosphoinositol) (EC 3.1.4.44), encoded by k141_354_36 or k141_44_20.
- Sn-Glycero-3-phospho-1-inositol + H2O → Glycerol 3-phosphate + H+ + Myo-Inositol in the periplasm. Glycerophosphodiester phosphodiesterase (Glycerophosphoinositol) (EC 3.1.4.44), encoded by k141_354_36.
- 2-dodecanoyl-sn-glycerol 3-phosphate + H2O → Dodecanoate (n-C12:0) + Glycerol 3-phosphate + 2 H+ in the cytosol. Lysophospholipase L2 (2-acylglycerophosphotidate, n-C12:0) (EC 3.1.1.5), encoded by k141_488_11.
- 2-tetradec-7-enoyl-sn-glycerol 3-phosphate + H2O → Glycerol 3-phosphate + 2 H+ + Tetradecenoate (n-C14:1) in the cytosol. Lysophospholipase L2 (2-acylglycerophosphotidate, n-C14:1) (EC 3.1.1.5), encoded by k141_488_11.
- 2-hexadec-9-enoyl-sn-glycerol 3-phosphate + H2O → Glycerol 3-phosphate + 2 H+ + Hexadecenoate (n-C16:1) in the cytosol. Lysophospholipase L2 (2-acylglycerophosphotidate, n-C16:1), encoded by k141_488_11.
- 2-Acyl-sn-glycero-3-phosphoethanolamine (n-C12:0) + H2O → Dodecanoate (n-C12:0) + Sn-Glycero-3-phosphoethanolamine + H+ in the cytosol. Lysophospholipase L2 (2-acylglycerophosphoethanolamine, n-C12:0), encoded by k141_488_11.
- Sn-Glycero-3-phosphoethanolamine + H2O → Ethanolamine + Glycerol 3-phosphate + H+ in the cytosol. Glycerophosphodiester phosphodiesterase (Glycerophosphoethanolamine) (EC 3.1.4.2, 3.1.4.46), encoded by k141_354_36 or k141_44_20.
- 2-Acyl-sn-glycero-3-phosphoethanolamine (n-C14:1) + H2O → Sn-Glycero-3-phosphoethanolamine + H+ + Tetradecenoate (n-C14:1) in the cytosol. Lysophospholipase L2 (2-acylglycerophosphoethanolamine, n-C14:1), encoded by k141_488_11.
- 2-Acyl-sn-glycero-3-phosphoethanolamine (n-C16:1) + H2O → Sn-Glycero-3-phosphoethanolamine + H+ + Hexadecenoate (n-C16:1) in the cytosol. Lysophospholipase L2 (2-acylglycerophosphoethanolamine, n-C16:1), encoded by k141_488_11.
- 2-Acyl-sn-glycero-3-phosphoglycerol (n-C12:0) + H2O → Dodecanoate (n-C12:0) + Glycerophosphoglycerol + H+ in the cytosol. Lysophospholipase L2 (2-acylglycerophosphoglycerol, n-C12:0), encoded by k141_488_11.
- Glycerophosphoglycerol + H2O → Glycerol 3-phosphate + Glycerol + H+ in the cytosol. Glycerophosphodiester phosphodiesterase (Glycerophosphoglycerol) (EC 3.1.4.46), encoded by k141_354_36 or k141_44_20.
- 2-Acyl-sn-glycero-3-phosphoglycerol (n-C14:1) + H2O → Glycerophosphoglycerol + H+ + Tetradecenoate (n-C14:1) in the cytosol. Lysophospholipase L2 (2-acylglycerophosphoglycerol, n-C14:1), encoded by k141_488_11.
- 2-Acyl-sn-glycero-3-phosphoglycerol (n-C16:1) + H2O → Glycerophosphoglycerol + H+ + Hexadecenoate (n-C16:1) in the cytosol. Lysophospholipase L2 (2-acylglycerophosphoglycerol, n-C16:1), encoded by k141_488_11.
- H2O + Phosphatidylglycerophosphate (didodecanoyl, n-C12:0) → Phosphatidylglycerol (didodecanoyl, n-C12:0) + Phosphate in the periplasm. Phosphatidylglycerol phosphate phosphatase (periplasm, n-C14:0) (EC 3.1.3.27), encoded by k141_145_44 or k141_790_29.
- 2 Phosphatidylglycerol (didodecanoyl, n-C12:0) ⇌ Cardiolipin (tetradodecanoyl, n-C12:0) + Glycerol in the periplasm. Cardiolipin synthase (periplasmic, n-C12:0), encoded by k141_35_17 or k141_43_35 or k141_952_15.
- Cardiolipin (tetradodecanoyl, n-C12:0) + H2O → H+ + 1,2-didodecanoyl-sn-glycerol 3-phosphate + Phosphatidylglycerol (didodecanoyl, n-C12:0) in the periplasm. Cardiolipin hydrolase (periplasm, n-C12:0), no gene assigned.
- H2O + 1,2-didodecanoyl-sn-glycerol 3-phosphate → 2-dodecanoyl-sn-glycerol 3-phosphate + Dodecanoate (n-C12:0) in the periplasm. Phospholipase A1 (phosphatidate, n-C12:0) (periplasm) (EC 3.1.1.32), encoded by k141_488_7.
- H2O + 1,2-didodecanoyl-sn-glycerol 3-phosphate → 1-dodecanoyl-sn-glycerol 3-phosphate + Dodecanoate (n-C12:0) + H+ in the periplasm. Phospholipase A2 (phosphatidate, n-C12:0) (periplasm) (EC 3.1.1.4), encoded by k141_488_7.
- 1-dodecanoyl-sn-glycerol 3-phosphate + H2O → Dodecanoate (n-C12:0) + Glycerol 3-phosphate + H+ in the periplasm. Lysophospholipase L1 (2-acylglycerophosphotidate, n-C12:0) (periplasm) (EC 3.1.1.5), encoded by k141_145_119.
- H2O + Phosphatidylglycerol (didodecanoyl, n-C12:0) → 2-Acyl-sn-glycero-3-phosphoglycerol (n-C12:0) + Dodecanoate (n-C12:0) + H+ in the periplasm. Phospholipase A1 (phosphatidylglycerol, n-C12:0) (periplasm), encoded by k141_488_7.
- H2O + Phosphatidylglycerol (didodecanoyl, n-C12:0) → 1-Acyl-sn-glycero-3-phosphoglycerol (n-C12:0) + Dodecanoate (n-C12:0) + H+ in the periplasm. Phospholipase A2 (phosphatidylglycerol, n-C12:0) (periplasm), encoded by k141_488_7.
- 1-Acyl-sn-glycero-3-phosphoglycerol (n-C12:0) + H2O → Dodecanoate (n-C12:0) + Glycerophosphoglycerol + H+ in the periplasm. Lysophospholipase L1 (2-acylglycerophosphoglycerol, n-C12:0) (periplasm), encoded by k141_145_119.
- Glycerophosphoglycerol + H2O → Glycerol 3-phosphate + Glycerol + H+ in the periplasm. Glycerophosphodiester phosphodiesterase (Glycerophosphoglycerol) (EC 3.1.4.46), encoded by k141_354_36.
- 2 Phosphatidylglycerol (ditetradecanoyl, n-C14:0) ⇌ Cardiolipin (tetratetradecanoyl, n-C14:0) + Glycerol in the periplasm. Cardiolipin synthase (periplasmic, n-C14:0), encoded by k141_35_17 or k141_43_35 or k141_952_15.
- Cardiolipin (tetratetradecanoyl, n-C14:0) + H2O → H+ + 1,2-ditetradecanoyl-sn-glycerol 3-phosphate + Phosphatidylglycerol (ditetradecanoyl, n-C14:0) in the periplasm. Cardiolipin hydrolase (periplasm, n-C14:0), no gene assigned.
- H2O + 1,2-ditetradecanoyl-sn-glycerol 3-phosphate → 1,2-Diacyl-sn-glycerol (ditetradecanoyl, n-C14:0) + Phosphate in the periplasm. Phosphatidate phosphatase (periplasmic, n-C14:0), encoded by k141_790_29.
- H2O + Phosphatidylglycerol (ditetradecanoyl, n-C14:0) → 2-Acyl-sn-glycero-3-phosphoglycerol (n-C14:0) + H+ + Tetradecanoate (n-C14:0) in the periplasm. Phospholipase A1 (phosphatidylglycerol, n-C14:0) (periplasm), encoded by k141_488_7.
- 2 Phosphatidylglycerol (ditetradec-7-enoyl, n-C14:1) ⇌ Cardiolipin (tetratetradec-7-enoyl, n-C14:1) + Glycerol in the periplasm. Cardiolipin synthase (periplasmic, n-C14:1), encoded by k141_35_17 or k141_43_35 or k141_952_15.
- Cardiolipin (tetratetradec-7-enoyl, n-C14:1) + H2O → H+ + 1,2-ditetradec-7-enoyl-sn-glycerol 3-phosphate + Phosphatidylglycerol (ditetradec-7-enoyl, n-C14:1) in the periplasm. Cardiolipin hydrolase (periplasm, n-C14:1), no gene assigned.
- H2O + 1,2-ditetradec-7-enoyl-sn-glycerol 3-phosphate → 2-tetradec-7-enoyl-sn-glycerol 3-phosphate + Tetradecenoate (n-C14:1) in the periplasm. Phospholipase A1 (phosphatidate, n-C14:1) (periplasm) (EC 3.1.1.32), encoded by k141_488_7.
- H2O + 1,2-ditetradec-7-enoyl-sn-glycerol 3-phosphate → 1-tetradec-7-enoyl-sn-glycerol 3-phosphate + H+ + Tetradecenoate (n-C14:1) in the periplasm. Phospholipase A2 (phosphatidate, n-C14:1) (periplasm) (EC 3.1.1.4), encoded by k141_488_7.
- 1-tetradec-7-enoyl-sn-glycerol 3-phosphate + H2O → Glycerol 3-phosphate + H+ + Tetradecenoate (n-C14:1) in the periplasm. Lysophospholipase L1 (2-acylglycerophosphotidate, n-C14:1) (periplasm) (EC 3.1.1.5), encoded by k141_145_119.
- H2O + Phosphatidylglycerol (ditetradec-7-enoyl, n-C14:1) → 2-Acyl-sn-glycero-3-phosphoglycerol (n-C14:1) + H+ + Tetradecenoate (n-C14:1) in the periplasm. Phospholipase A1 (phosphatidylglycerol, n-C14:1) (periplasm), encoded by k141_488_7.
- H2O + Phosphatidylglycerol (ditetradec-7-enoyl, n-C14:1) → 1-Acyl-sn-glycero-3-phosphoglycerol (n-C14:1) + H+ + Tetradecenoate (n-C14:1) in the periplasm. Phospholipase A2 (phosphatidylglycerol, n-C14:1) (periplasm), encoded by k141_488_7.
- 1-Acyl-sn-glycero-3-phosphoglycerol (n-C14:1) + H2O → Glycerophosphoglycerol + H+ + Tetradecenoate (n-C14:1) in the periplasm. Lysophospholipase L1 (2-acylglycerophosphoglycerol, n-C14:1) (periplasm), encoded by k141_145_119.
- 2 Phosphatidylglycerol (dihexadecanoyl, n-C16:0) ⇌ Cardiolipin (tetrahexadecanoyl, n-C16:0) + Glycerol in the periplasm. Cardiolipin synthase (periplasmic, n-C16:0), encoded by k141_35_17 or k141_43_35 or k141_952_15.
- Cardiolipin (tetrahexadecanoyl, n-C16:0) + H2O → H+ + 1,2-dihexadecanoyl-sn-glycerol 3-phosphate + Phosphatidylglycerol (dihexadecanoyl, n-C16:0) in the periplasm. Cardiolipin hydrolase (periplasm, n-C16:0), no gene assigned.
- H2O + 1,2-dihexadecanoyl-sn-glycerol 3-phosphate → 1,2-Diacyl-sn-glycerol (dihexadecanoyl, n-C16:0) + Phosphate in the periplasm. Phosphatidate phosphatase (periplasmic, n-C16:0) (EC 3.1.3.4), encoded by k141_790_29.
- H2O + Phosphatidylglycerol (dihexadecanoyl, n-C16:0) → 2-Acyl-sn-glycero-3-phosphoglycerol (n-C16:0) + H+ + Hexadecanoate (n-C16:0) in the periplasm. Phospholipase A1 (phosphatidylglycerol, n-C16:0) (periplasm), encoded by k141_488_7.
- 2 Phosphatidylglycerol (dihexadec-9-enoyl, n-C16:1) ⇌ Cardiolipin (tetrahexadec-9-enoyl, n-C16:1) + Glycerol in the periplasm. Cardiolipin synthase (periplasmic, n-C16:1), encoded by k141_35_17 or k141_43_35 or k141_952_15.
- Cardiolipin (tetrahexadec-9-enoyl, n-C16:1) + H2O → H+ + 1,2-dihexadec-9-enoyl-sn-glycerol 3-phosphate + Phosphatidylglycerol (dihexadec-9-enoyl, n-C16:1) in the periplasm. Cardiolipin hydrolase (periplasm, n-C16:1), no gene assigned.
- H2O + 1,2-dihexadec-9-enoyl-sn-glycerol 3-phosphate → 2-hexadec-9-enoyl-sn-glycerol 3-phosphate + Hexadecenoate (n-C16:1) in the periplasm. Phospholipase A1 (phosphatidate, n-C16:1) (periplasm), encoded by k141_488_7.
- H2O + 1,2-dihexadec-9-enoyl-sn-glycerol 3-phosphate → 1-hexadec-9-enoyl-sn-glycerol 3-phosphate + H+ + Hexadecenoate (n-C16:1) in the periplasm. Phospholipase A2 (phosphatidate, n-C16:1) (periplasm), encoded by k141_488_7.
- 1-hexadec-9-enoyl-sn-glycerol 3-phosphate + H2O → Glycerol 3-phosphate + H+ + Hexadecenoate (n-C16:1) in the periplasm. Lysophospholipase L1 (2-acylglycerophosphotidate, n-C16:1) (periplasm), encoded by k141_145_119.
- H2O + Phosphatidylglycerol (dihexadec-9-enoyl, n-C16:1) → 2-Acyl-sn-glycero-3-phosphoglycerol (n-C16:1) + H+ + Hexadecenoate (n-C16:1) in the periplasm. Phospholipase A1 (phosphatidylglycerol, n-C16:1) (periplasm), encoded by k141_488_7.
- H2O + Phosphatidylglycerol (dihexadec-9-enoyl, n-C16:1) → 1-Acyl-sn-glycero-3-phosphoglycerol (n-C16:1) + H+ + Hexadecenoate (n-C16:1) in the periplasm. Phospholipase A2 (phosphatidylglycerol, n-C16:1) (periplasm), encoded by k141_488_7.
- 1-Acyl-sn-glycero-3-phosphoglycerol (n-C16:1) + H2O → Glycerophosphoglycerol + H+ + Hexadecenoate (n-C16:1) in the periplasm. Lysophospholipase L1 (2-acylglycerophosphoglycerol, n-C16:1) (periplasm), encoded by k141_145_119.
- 2 Phosphatidylglycerol (dioctadecanoyl, n-C18:0) ⇌ Cardiolipin (tetraoctadecanoyl, n-C18:0) + Glycerol in the periplasm. Cardiolipin synthase (periplasmic, n-C18:0), encoded by k141_35_17 or k141_43_35 or k141_952_15.
- Cardiolipin (tetraoctadecanoyl, n-C18:0) + H2O → H+ + 1,2-dioctadecanoyl-sn-glycerol 3-phosphate + Phosphatidylglycerol (dioctadecanoyl, n-C18:0) in the periplasm. Cardiolipin hydrolase (periplasm, n-C18:0), no gene assigned.
- H2O + 1,2-dioctadecanoyl-sn-glycerol 3-phosphate → 1,2-Diacyl-sn-glycerol (dioctadecanoyl, n-C18:0) + Phosphate in the periplasm. Phosphatidate phosphatase (periplasmic, n-C18:0), encoded by k141_790_29.
- H2O + Phosphatidylglycerol (dioctadecanoyl, n-C18:0) → 2-Acyl-sn-glycero-3-phosphoglycerol (n-C18:0) + H+ + Octadecanoate (n-C18:0) in the periplasm. Phospholipase A1 (phosphatidylglycerol, n-C18:0) (periplasm), encoded by k141_488_7.
- 2 Phosphatidylglycerol (dioctadec-11-enoyl, n-C18:1) ⇌ Cardiolipin (tetraoctadec-11-enoyl, n-C18:1) + Glycerol in the periplasm. Cardiolipin synthase (periplasmic, n-C18:1), encoded by k141_35_17 or k141_43_35 or k141_952_15.
- Cardiolipin (tetraoctadec-11-enoyl, n-C18:1) + H2O → H+ + 1,2-dioctadec-11-enoyl-sn-glycerol 3-phosphate + Phosphatidylglycerol (dioctadec-11-enoyl, n-C18:1) in the periplasm. Cardiolipin hydrolase (periplasm, n-C18:1), no gene assigned.
- H2O + 1,2-dioctadec-11-enoyl-sn-glycerol 3-phosphate → 1,2-Diacyl-sn-glycerol (dioctadec-11-enoyl, n-C18:1) + Phosphate in the periplasm. Phosphatidate phosphatase (periplasmic, n-C18:1), encoded by k141_790_29.
- H2O + Phosphatidylglycerol (dioctadec-11-enoyl, n-C18:1) → 2-Acyl-sn-glycero-3-phosphoglycerol (n-C18:1) + H+ + Octadecenoate (n-C18:1) in the periplasm. Phospholipase A1 (phosphatidylglycerol, n-C18:1) (periplasm), encoded by k141_488_7.
- H2O + Phosphatidylglycerophosphate (ditetradecanoyl, n-C14:0) → Phosphatidylglycerol (ditetradecanoyl, n-C14:0) + Phosphate in the periplasm. Phosphatidylglycerol phosphate phosphatase (periplasm, n-C14:0), encoded by k141_145_44 or k141_790_29.
- H2O + Phosphatidylglycerophosphate (ditetradec-7-enoyl, n-C14:1) → Phosphatidylglycerol (ditetradec-7-enoyl, n-C14:1) + Phosphate in the periplasm. Phosphatidylglycerol phosphate phosphatase (periplasm, n-C14:1), encoded by k141_145_44 or k141_790_29.
- H2O + Phosphatidylglycerophosphate (dihexadecanoyl, n-C16:0) → Phosphatidylglycerol (dihexadecanoyl, n-C16:0) + Phosphate in the periplasm. Phosphatidylglycerol phosphate phosphatase (periplasm, n-C16:0) (EC 3.1.3.27), encoded by k141_145_44 or k141_790_29.
- H2O + Phosphatidylglycerophosphate (dihexadec-9-enoyl, n-C16:1) → Phosphatidylglycerol (dihexadec-9-enoyl, n-C16:1) + Phosphate in the periplasm. Phosphatidylglycerol phosphate phosphatase (periplasm, n-C16:1) (EC 3.1.3.27), encoded by k141_145_44 or k141_790_29.
- H2O + Phosphatidylglycerophosphate (dioctadecanoyl, n-C18:0) → Phosphatidylglycerol (dioctadecanoyl, n-C18:0) + Phosphate in the periplasm. Phosphatidylglycerol phosphate phosphatase (periplasm, n-C18:0) (EC 3.1.3.27), encoded by k141_145_44 or k141_790_29.
- H2O + Phosphatidylglycerophosphate (dioctadec-11-enoyl, n-C18:1) → Phosphatidylglycerol (dioctadec-11-enoyl, n-C18:1) + Phosphate in the periplasm. Phosphatidylglycerol phosphate phosphatase (periplasm, n-C18:1) (EC 3.1.3.27), encoded by k141_145_44 or k141_790_29.
- H2O + Phosphatidylethanolamine (didodecanoyl, n-C12:0) → 2-Acyl-sn-glycero-3-phosphoethanolamine (n-C12:0) + Dodecanoate (n-C12:0) + H+ in the periplasm. Phospholipase A1 (phosphatidylethanolamine, n-C12:0) (periplasm), encoded by k141_488_7.
- H2O + Phosphatidylethanolamine (ditetradecanoyl, n-C14:0) → 2-Acyl-sn-glycero-3-phosphoethanolamine (n-C14:0) + H+ + Tetradecanoate (n-C14:0) in the periplasm. Phospholipase A1 (phosphatidylethanolamine, n-C14:0) (periplasm), encoded by k141_488_7.
- H2O + Phosphatidylethanolamine (ditetradec-7-enoyl, n-C14:1) → 2-Acyl-sn-glycero-3-phosphoethanolamine (n-C14:1) + H+ + Tetradecenoate (n-C14:1) in the periplasm. Phospholipase A1 (phosphatidylethanolamine, n-C14:1) (periplasm), encoded by k141_488_7.
- H2O + Phosphatidylethanolamine (dihexadecanoyl, n-C16:0) → 2-Acyl-sn-glycero-3-phosphoethanolamine (n-C16:0) + H+ + Hexadecanoate (n-C16:0) in the periplasm. Phospholipase A1 (phosphatidylethanolamine, n-C16:0) (periplasm) (EC 3.1.1.32), encoded by k141_488_7.
- H2O + Phosphatidylethanolamine (dihexadec-9enoyl, n-C16:1) → 2-Acyl-sn-glycero-3-phosphoethanolamine (n-C16:1) + H+ + Hexadecenoate (n-C16:1) in the periplasm. Phospholipase A1 (phosphatidylethanolamine, n-C16:1) (periplasm), encoded by k141_488_7.
- H2O + Phosphatidylethanolamine (dioctadecanoyl, n-C18:0) → 2-Acyl-sn-glycero-3-phosphoethanolamine (n-C18:0) + H+ + Octadecanoate (n-C18:0) in the periplasm. Phospholipase A1 (phosphatidylethanolamine, n-C18:0) (periplasm) (EC 3.1.1.32), encoded by k141_488_7.
- H2O + Phosphatidylethanolamine (dioctadec-11-enoyl, n-C18:1) → 2-Acyl-sn-glycero-3-phosphoethanolamine (n-C18:1) + H+ + Octadecenoate (n-C18:1) in the periplasm. Phospholipase A1 (phosphatidylethanolamine, n-C18:1) (periplasm), encoded by k141_488_7.
- H2O + Phosphatidylethanolamine (didodecanoyl, n-C12:0) → 1-Acyl-sn-glycero-3-phosphoethanolamine (n-C12:0) + Dodecanoate (n-C12:0) + H+ in the periplasm. Phospholipase A2 (phosphatidylethanolamine, n-C12:0) (periplasm), encoded by k141_488_7.
- 1-Acyl-sn-glycero-3-phosphoethanolamine (n-C12:0) + H2O → Dodecanoate (n-C12:0) + Sn-Glycero-3-phosphoethanolamine + H+ in the periplasm. Lysophospholipase L1 (2-acylglycerophosphoethanolamine, n-C12:0) (periplasm), encoded by k141_145_119.
- Sn-Glycero-3-phosphoethanolamine + H2O → Ethanolamine + Glycerol 3-phosphate + H+ in the periplasm. Glycerophosphodiester phosphodiesterase (Glycerophosphoethanolamine) (EC 3.1.4.2, 3.1.4.46), encoded by k141_354_36.
- H2O + Phosphatidylethanolamine (ditetradec-7-enoyl, n-C14:1) → 1-Acyl-sn-glycero-3-phosphoethanolamine (n-C14:1) + H+ + Tetradecenoate (n-C14:1) in the periplasm. Phospholipase A2 (phosphatidylethanolamine, n-C14:1) (periplasm), encoded by k141_488_7.
- 1-Acyl-sn-glycero-3-phosphoethanolamine (n-C14:1) + H2O → Sn-Glycero-3-phosphoethanolamine + H+ + Tetradecenoate (n-C14:1) in the periplasm. Lysophospholipase L1 (2-acylglycerophosphoethanolamine, n-C14:1) (periplasm), encoded by k141_145_119.
- H2O + Phosphatidylethanolamine (dihexadec-9enoyl, n-C16:1) → 1-Acyl-sn-glycero-3-phosphoethanolamine (n-C16:1) + H+ + Hexadecenoate (n-C16:1) in the periplasm. Phospholipase A2 (phosphatidylethanolamine, n-C16:1) (periplasm), encoded by k141_488_7.
- 1-Acyl-sn-glycero-3-phosphoethanolamine (n-C16:1) + H2O → Sn-Glycero-3-phosphoethanolamine + H+ + Hexadecenoate (n-C16:1) in the periplasm. Lysophospholipase L1 (2-acylglycerophosphoethanolamine, n-C16:1) (periplasm), encoded by k141_145_119.
- CDP-1,2-ditetradecanoylglycerol + H2O → CMP + 2 H+ + 1,2-ditetradecanoyl-sn-glycerol 3-phosphate in the cytosol. CDP-Diacylglycerol pyrophostatase (n-C14:0) (EC 3.6.1.26), encoded by k141_547_50.
- CTP + H+ + 1,2-ditetradecanoyl-sn-glycerol 3-phosphate → CDP-1,2-ditetradecanoylglycerol + Diphosphate in the cytosol. CDP-diacylglycerol synthetase (n-C14:0) (EC 2.7.7.41), encoded by k141_1055_27 or k141_298_37.
- H2O + 1,2-ditetradecanoyl-sn-glycerol 3-phosphate → 1,2-Diacyl-sn-glycerol (ditetradecanoyl, n-C14:0) + Phosphate in the cytosol. Phosphatidate phosphatase (n-C14:0), encoded by k141_790_29.
- 1,2-Diacyl-sn-glycerol (ditetradecanoyl, n-C14:0) + ATP → ADP + H+ + 1,2-ditetradecanoyl-sn-glycerol 3-phosphate in the cytosol. Diacylglycerol kinase (n-C14:0), encoded by k141_669_35.
- CDP-1,2-dihexadecanoylglycerol + H2O → CMP + 2 H+ + 1,2-dihexadecanoyl-sn-glycerol 3-phosphate in the cytosol. CDP-Diacylglycerol pyrophostatase (n-C16:0) (EC 3.6.1.26), encoded by k141_547_50.
- CTP + H+ + 1,2-dihexadecanoyl-sn-glycerol 3-phosphate → CDP-1,2-dihexadecanoylglycerol + Diphosphate in the cytosol. CDP-diacylglycerol synthetase (n-C16:0) (EC 2.7.7.41), encoded by k141_1055_27 or k141_298_37.
- H2O + 1,2-dihexadecanoyl-sn-glycerol 3-phosphate → 1,2-Diacyl-sn-glycerol (dihexadecanoyl, n-C16:0) + Phosphate in the cytosol. Phosphatidate phosphatase (n-C16:0) (EC 3.1.3.4), encoded by k141_790_29.
- 1,2-Diacyl-sn-glycerol (dihexadecanoyl, n-C16:0) + ATP → ADP + H+ + 1,2-dihexadecanoyl-sn-glycerol 3-phosphate in the cytosol. Diacylglycerol kinase (n-C16:0) (EC 2.7.1.107), encoded by k141_1035_41 or k141_669_35.
- CDP-1,2-dioctadecanoylglycerol + H2O → CMP + 2 H+ + 1,2-dioctadecanoyl-sn-glycerol 3-phosphate in the cytosol. CDP-Diacylglycerol pyrophostatase (n-C18:0) (EC 3.6.1.26), encoded by k141_547_50.
- CTP + H+ + 1,2-dioctadecanoyl-sn-glycerol 3-phosphate → CDP-1,2-dioctadecanoylglycerol + Diphosphate in the cytosol. CDP-diacylglycerol synthetase (n-C18:0) (EC 2.7.7.41), encoded by k141_1055_27 or k141_298_37.
- H2O + 1,2-dioctadecanoyl-sn-glycerol 3-phosphate → 1,2-Diacyl-sn-glycerol (dioctadecanoyl, n-C18:0) + Phosphate in the cytosol. Phosphatidate phosphatase (n-C18:0), encoded by k141_790_29.
- 1,2-Diacyl-sn-glycerol (dioctadecanoyl, n-C18:0) + ATP → ADP + H+ + 1,2-dioctadecanoyl-sn-glycerol 3-phosphate in the cytosol. Diacylglycerol kinase (n-C18:0), encoded by k141_669_35.
- CDP-1,2-dioctadec-11-enoylglycerol + H2O → CMP + 2 H+ + 1,2-dioctadec-11-enoyl-sn-glycerol 3-phosphate in the cytosol. CDP-Diacylglycerol pyrophostatase (n-C18:1) (EC 3.6.1.26), encoded by k141_547_50.
- CTP + H+ + 1,2-dioctadec-11-enoyl-sn-glycerol 3-phosphate → CDP-1,2-dioctadec-11-enoylglycerol + Diphosphate in the cytosol. CDP-diacylglycerol synthetase (n-C18:1) (EC 2.7.7.41), encoded by k141_1055_27 or k141_298_37.
- H2O + 1,2-dioctadec-11-enoyl-sn-glycerol 3-phosphate → 1,2-Diacyl-sn-glycerol (dioctadec-11-enoyl, n-C18:1) + Phosphate in the cytosol. Phosphatidate phosphatase (n-C18:1), encoded by k141_790_29.
- 1,2-Diacyl-sn-glycerol (dioctadec-11-enoyl, n-C18:1) + ATP → ADP + H+ + 1,2-dioctadec-11-enoyl-sn-glycerol 3-phosphate in the cytosol. Diacylglycerol kinase (n-C18:1), encoded by k141_669_35.

Genes: k141_1042_56, k141_1042_57, k141_952_59, k141_952_63, k141_736_50, k141_547_23, k141_736_9, k141_55_60, k141_547_50, k141_35_17, k141_43_35, k141_952_15, k141_669_35, k141_1035_41, k141_1055_27, k141_298_37, k141_669_34, k141_996_15, k141_116_87, k141_354_36, k141_44_20, k141_145_119, k141_488_11, k141_790_29, k141_145_44, k141_355_55, k141_488_7, k141_1079_28, k141_527_107

Subsystem: Glycerophospholipid metabolism